Lactobacillus reuteri strain 114q (Tjmoutinho/Lactobacillus): Glycolysis / Gluconeogenesis
Organism: Limosilactobacillus reuteri
19 reactions and 33 genes.
The model file names no subsystems; reactions are grouped by the subsystem or pathway that their identifiers have in BiGG, VMH, KEGG or MetaCyc, so a group may be only a fragment of its pathway.

1. ITP:oxaloacetate carboxy-lyase (adding ITP; phosphoenolpyruvate-forming) (rxn00519_c), EC 4.1.1.32
   Oxaloacetate + ITP <=> CO2 + Phosphoenolpyruvate + IDP  (cytosol)
   Genes: 1598_._327_._peg_._1734

2. ATP:pyruvate 2-O-phosphotransferase (rxn00148_c), EC 2.7.1.40
   ATP + Pyruvate <=> ADP + Phosphoenolpyruvate + H+  (cytosol)
   Genes: 1598_._327_._peg_._1546

3. 2-phospho-D-glycerate hydro-lyase (phosphoenolpyruvate-forming) (rxn00459_c), EC 4.2.1.11
   2-Phospho-D-glycerate <=> H2O + Phosphoenolpyruvate  (cytosol)
   Genes: 1598_._327_._peg_._1835 or (1598_._327_._peg_._1292 or 1598_._327_._peg_._1488 or 1598_._327_._peg_._1909)

4. D-Glyceraldehyde-3-phosphate:NAD+ oxidoreductase(phosphorylating) (rxn00781_c), EC 1.2.1.12, 1.2.1.59
   NAD + Phosphate + Glyceraldehyde3-phosphate <=> NADH + H+ + 1,3-Bisphospho-D-glycerate  (cytosol)
   Genes: 1598_._327_._peg_._1838

5. ATP:3-phospho-D-glycerate 1-phosphotransferase (rxn01100_c), EC 2.7.2.3
   ATP + 3-Phosphoglycerate <=> ADP + 1,3-Bisphospho-D-glycerate  (cytosol)
   Genes: 1598_._327_._peg_._1837

6. 3-phospho-D-glycerate 1,2-phosphomutase (rxn01216_c), EC 5.4.2.1, 5.4.2.4
   H+ + 1,3-Bisphospho-D-glycerate <=> DPG  (cytosol)
   Genes: 1598_._327_._peg_._721

7. GTP:oxaloacetate carboxy-lyase (adding GTP;phosphoenolpyruvate-forming) (rxn00305_c), EC 4.1.1.32
   Oxaloacetate + GTP => CO2 + GDP + Phosphoenolpyruvate  (cytosol)
   Genes: 1598_._327_._peg_._1734

8. (S)-Lactate:NAD+ oxidoreductase (rxn00499_c), EC 1.1.1.27
   NAD + L-Lactate <=> NADH + Pyruvate + H+  (cytosol)
   Genes: (1598_._327_._peg_._119 or 1598_._327_._peg_._1205 or 1598_._327_._peg_._1303 or 1598_._327_._peg_._1628 or 1598_._327_._peg_._2123 or 1598_._327_._peg_._49 or 1598_._327_._peg_._886) or (1598_._327_._peg_._119 or 1598_._327_._peg_._1205 or 1598_._327_._peg_._1303 or 1598_._327_._peg_._1628 or 1598_._327_._peg_._2123 or 1598_._327_._peg_._49 or 1598_._327_._peg_._886)

9. pyruvate:thiamin diphosphate acetaldehydetransferase (decarboxylating) (rxn00011_c), EC 1.2.4.1, 2.2.1.6, 4.1.1.1
   Pyruvate + TPP + H+ => CO2 + 2-Hydroxyethyl-ThPP  (cytosol)
   Genes: 1598_._327_._peg_._2035 or (1598_._327_._peg_._970 and 1598_._327_._peg_._971)

10. 2-(alpha-Hydroxyethyl)thiamine diphosphate:lipoamide (rxn02342_c), EC 1.2.4.1
   Lipoamide + 2-Hydroxyethyl-ThPP <=> TPP + S-Acetyldihydrolipoamide  (cytosol)
   Genes: 1598_._327_._peg_._970 and 1598_._327_._peg_._971

11. acetyl-CoA:enzyme N6-(dihydrolipoyl)lysine S-acetyltransferase (rxn01871_c), EC 2.3.1.12
   Acetyl-CoA + Dihydrolipoamide <=> CoA + S-Acetyldihydrolipoamide  (cytosol)
   Genes: 1598_._327_._peg_._969

12. D-glyceraldehyde-3-phosphate aldose-ketose-isomerase (rxn00747_c), EC 5.3.1.1
   Glyceraldehyde3-phosphate <=> Glycerone-phosphate  (cytosol)
   Genes: 1598_._327_._peg_._1251 or 1598_._327_._peg_._1836 or 1598_._327_._peg_._844

13. 2-Phospho-D-glycerate 2,3-phosphomutase (rxn01106_c), EC 5.4.2.1, 5.4.2.11, 5.4.2.12
   2-Phospho-D-glycerate <=> 3-Phosphoglycerate  (cytosol)
   Genes: 1598_._327_._peg_._2015 or 1598_._327_._peg_._2174

14. Ethanol:NAD+ oxidoreductase (rxn00543_c), EC 1.1.1.1, 1.1.1.71
   NAD + Ethanol <=> NADH + H+ + Acetaldehyde  (cytosol)
   Genes: (1598_._327_._peg_._125 or 1598_._327_._peg_._2207 or 1598_._327_._peg_._485 or 1598_._327_._peg_._77) or (1598_._327_._peg_._125 or 1598_._327_._peg_._2207 or 1598_._327_._peg_._485 or 1598_._327_._peg_._77)

15. alpha-D-Glucose 1-phosphate 1,6-phosphomutase (rxn00704_c), EC 5.4.2.2, 5.4.2.5
   Glucose-1-phosphate <=> D-glucose-6-phosphate  (cytosol)
   Genes: 1598_._327_._peg_._1899

16. alpha-D-Glucose 6-phosphate ketol-isomerase (rxn01977_c), EC 5.1.3.15, 5.3.1.9
   D-glucose-6-phosphate <=> beta-D-Glucose 6-phosphate  (cytosol)
   Genes: 1598_._327_._peg_._1803

17. beta-D-Glucose 6-phosphate ketol-isomerase (rxn02380_c), EC 5.3.1.9
   beta-D-Glucose 6-phosphate <=> D-fructose-6-phosphate  (cytosol)
   Genes: 1598_._327_._peg_._1803

18. ATP:beta-D-glucose 6-phosphotransferase (rxn01169_c), EC 2.7.1.1, 2.7.1.2
   ATP + beta-D-Glucose <=> ADP + H+ + beta-D-Glucose 6-phosphate  (cytosol)
   Genes: 1598_._327_._peg_._1386

19. D-glucose 1-epimerase (rxn01171_c), EC 5.1.3.3
   D-Glucose <=> beta-D-Glucose  (cytosol)
   Genes: 1598_._327_._peg_._1699

Genes: 1598_._327_._peg_._970, 1598_._327_._peg_._971, 1598_._327_._peg_._1734, 1598_._327_._peg_._1546, 1598_._327_._peg_._1838, 1598_._327_._peg_._1803, 1598_._327_._peg_._119, 1598_._327_._peg_._1205, 1598_._327_._peg_._1303, 1598_._327_._peg_._1628, 1598_._327_._peg_._2123, 1598_._327_._peg_._49, 1598_._327_._peg_._886, 1598_._327_._peg_._1251, 1598_._327_._peg_._1836, 1598_._327_._peg_._844, 1598_._327_._peg_._969, 1598_._327_._peg_._1386, 1598_._327_._peg_._1837, 1598_._327_._peg_._2015, 1598_._327_._peg_._2174, 1598_._327_._peg_._125, 1598_._327_._peg_._2207, 1598_._327_._peg_._485, 1598_._327_._peg_._77, 1598_._327_._peg_._2035, 1598_._327_._peg_._1835, 1598_._327_._peg_._1292, 1598_._327_._peg_._1488, 1598_._327_._peg_._1909, 1598_._327_._peg_._721, 1598_._327_._peg_._1899, 1598_._327_._peg_._1699